A KEGG organism pathway
Organism: Acinetobacter sp. A1-4-2 (Prokaryotes > Bacteria > other Gammaproteobacteria > Acinetobacter)
Genes are placed on KEGG's reference pathway by orthology. The organism may not use every step.
Only part of this genome's gene assignments is listed here.

## Reactions
- 3-[(3aS,4S,5R,7aS)-5-Hydroxy-7a-methyl-1-oxooctahydro-1H-inden-4-yl]-3-oxopropanoyl-CoA => Acetyl-CoA + (3aS,4S,5R,7aS)-5-Hydroxy-7a-methyl-1-oxooctahydro-1H-indene-4-carboxyl-CoA. 3-[(3aS,4S,5R,7aS)-5-Hydroxy-7a-methyl-1-oxooctahydro-1H-inden-4-yl]-3-oxopropanoyl-CoA + CoA <=> (3aS,4S,5R,7aS)-5-Hydroxy-7a-methyl-1-oxooctahydro-1H-indene-4-carboxyl-CoA + Acetyl-CoA (R13479, EC 2.3.1.16). Catalysed by acetyl-CoA acyltransferase: fadA (ABJ384_01055).
- 9-Carboxy-6-methyl-3,7-dioxononanoyl-CoA => Acetyl-CoA + 7-Carboxy-4-methyl-5-oxoheptanoyl-CoA. 9-Carboxy-6-methyl-3,7-dioxononanoyl-CoA + CoA <=> 7-Carboxy-4-methyl-5-oxoheptanoyl-CoA + Acetyl-CoA (R13483, EC 2.3.1.16). Catalysed by acetyl-CoA acyltransferase: fadA.
- 4-Hydroxy-2-oxohexanoic acid => Pyruvate + Propanal. Propanal + Pyruvate <=> 4-Hydroxy-2-oxohexanoic acid (R05298, EC 4.1.3.43). Catalysed by 4-hydroxy-2-oxovalerate/4-hydroxy-2-oxohexanoate aldolase: dmpG (ABJ384_12945).
- Propanal <=> Propanoyl-CoA. Propanal + NAD+ + CoA <=> Propanoyl-CoA + NADH + H+ (R09097, EC 1.2.1.87). Catalysed by acetaldehyde/propanal dehydrogenase: ABJ384_12950.
- 3,24-Dioxocholest-4-en-26-oyl-CoA => Propanoyl-CoA + 3-Oxochol-4-en-24-oyl-CoA. 3,24-Dioxocholest-4-en-26-oyl-CoA + CoA <=> 3-Oxochol-4-en-24-oyl-CoA + Propanoyl-CoA (R13467, EC 2.3.1.16). Catalysed by acetyl-CoA acyltransferase: fadA.
- 3,22-Dioxochol-4-en-24-oyl-CoA => Acetyl-CoA + 3-Oxopregnene-20-carboxyl-CoA. 3,22-Dioxochol-4-en-24-oyl-CoA + CoA <=> 3-Oxopregnene-20-carboxyl-CoA + Acetyl-CoA (R13471, EC 2.3.1.16). Catalysed by acetyl-CoA acyltransferase: fadA.

Name of this pathway: Steroid degradation - Acinetobacter sp. A1-4-2
KEGG pathway acaz00984
Class: Metabolism > Xenobiotics biodegradation and metabolism
